1496.897 (emmamglass/PATHGENN): Lipopolysaccharide biosynthesis
Organism: Clostridioides difficile
4 reactions and 4 genes.
The model file names no subsystems; reactions are grouped by the subsystem or pathway that their identifiers have in BiGG, VMH, KEGG or MetaCyc, so a group may be only a fragment of its pathway.
Gene identifiers with a prefix, such as era:ERE_05920, appear to be sequence matches in KEGG and can belong to other species.

- 3-Deoxy-D-manno-octulosonate8-phosphate + H2O -> Phosphate + KDO in the cytosol. 3-Deoxy-Manno-Octulosonate-8-Phosphatase (EC 3.1.3.45), encoded by era:ERE_05920.
- KDO + CTP -> CMP-KDO + PPi + H+ in the cytosol. CTP:3-deoxy-D-manno-octulosonate cytidylyltransferase (EC 2.7.7.38), encoded by cmed:FE773_05215.
- UDP-2,3-bis(3-hydroxytetradecanoyl)glucosamine + Lipid X <-> Lipid A disaccharide + UDP in the cytosol. Udp-2,3-Bis(3-Hydroxytetradecanoyl)Glucosamine:2,3-Bis-(3-Hydroxytetradecanoyl)-Alpha-D-Glucosaminyl-1-Phosphate 2,3-Bis(3-Hydroxytetradecanoyl)-Glucosaminyltransferase (EC 2.4.1.182), encoded by bacc:BRDCF_p905.
- kdo2-lipid a + ACP <-> Lauroyl-KDO2-lipid IV(A) + Myristoyl-ACP in the cytosol. Endotoxin Synthesis (myristoyl transferase) (EC 2.3.1.-), encoded by btrh:F543_17070.